Pathway: Monobactam biosynthesis - Rhizobium sp. BT03
KEGG pathway rhiz00261
Organism: Rhizobium sp. BT03 (Prokaryotes > Bacteria > Alphaproteobacteria > Rhizobium)
Projected from a reference pathway through KEGG orthologs, so not all of it need apply to this organism.
Only part of this genome's gene assignments is listed here.
Class: Metabolism > Biosynthesis of other secondary metabolites

## Reactions
- L-4-Hydroxyphenylglycine + L-Arginine + L-Serine => Nocardicin G. 5 ATP + 3 L-4-Hydroxyphenylglycine + L-Arginine + L-Serine + H2O <=> 5 AMP + 5 Diphosphate + Nocardicin G + L-4-Hydroxyphenylglycyl-L-arginine (R10880). Catalysed by MbtH protein: QMO80_004869.
- L-Aspartate => 4-Phospho-L-aspartate. ATP + L-Aspartate <=> ADP + 4-Phospho-L-aspartate (R00480, EC 2.7.2.4). Catalysed by aspartate kinase: QMO80_003112.
- Sulfate => Adenylyl sulfate. ATP + Sulfate <=> Diphosphate + Adenylyl sulfate (R00529, EC 2.7.7.4). Catalysed by sulfate adenylyltransferase subunit 1: cysN (QMO80_001442); sulfate adenylyltransferase subunit 2: cysD (QMO80_001441).
- (2S,4S)-4-Hydroxy-2,3,4,5-tetrahydrodipicolinate => 2,3,4,5-Tetrahydrodipicolinate. 2,3,4,5-Tetrahydrodipicolinate + NAD+ + H2O <=> (2S,4S)-4-Hydroxy-2,3,4,5-tetrahydrodipicolinate + NADH + H+ (R04198, EC 1.17.1.8). Catalysed by 4-hydroxy-tetrahydrodipicolinate reductase: dapB (QMO80_002418), dapB (QMO80_004310).
- (2S,4S)-4-Hydroxy-2,3,4,5-tetrahydrodipicolinate => 2,3,4,5-Tetrahydrodipicolinate. 2,3,4,5-Tetrahydrodipicolinate + NADP+ + H2O <=> (2S,4S)-4-Hydroxy-2,3,4,5-tetrahydrodipicolinate + NADPH + H+ (R04199, EC 1.17.1.8). Catalysed by 4-hydroxy-tetrahydrodipicolinate reductase: dapB.
